Ubiquinone and other terpenoid-quinone biosynthesis - Streptomyces sp. Go-475
KEGG pathway stpg00130
Organism: Streptomyces sp. Go-475 (Prokaryotes > Bacteria > Actinomycetota > Streptomyces)
Genes are placed on KEGG's reference pathway by orthology. The organism may not use every step.
Only part of this genome's gene assignments is listed here.
Class: Metabolism > Metabolism of cofactors and vitamins

Menaquinone biosynthesis, futalosine pathway (module M00930, partly present)
1) Chorismate => 3-[(1-Carboxyvinyl)oxy]benzoate. Reaction R10666.
2) 3-[(1-Carboxyvinyl)oxy]benzoate => 6-Amino-6-deoxyfutalosine. S-Adenosyl-L-methionine + 3-[(1-Carboxyvinyl)oxy]benzoate + H2O <=> 6-Amino-6-deoxyfutalosine + L-Methionine + HCO3- (R10667, EC 2.5.1.120). Catalysed by aminodeoxyfutalosine synthase: mqnE2 (C1703_22760).
3) 6-Amino-6-deoxyfutalosine => Futalosine. Reaction R10695.
4) Futalosine => Dehypoxanthine futalosine. Futalosine + H2O <=> Dehypoxanthine futalosine + Hypoxanthine (R08587, EC 3.2.2.26). Catalysed by futalosine hydrolase: mqnB (C1703_17280).
5) Dehypoxanthine futalosine => Cyclic dehypoxanthine futalosine. Dehypoxanthine futalosine + S-Adenosyl-L-methionine <=> Cyclic dehypoxanthine futalosine + 5'-Deoxyadenosine + L-Methionine (R08588, EC 1.21.98.1). Catalysed by cyclic dehypoxanthinyl futalosine synthase: mqnE3 (C1703_22880).
6) Cyclic dehypoxanthine futalosine => 1,4-Dihydroxy-6-naphthoate. Cyclic dehypoxanthine futalosine <=> 1,4-Dihydroxy-6-naphthoate + Glycerone (R08589, EC 4.1.99.29). Catalysed by 5,8-dihydroxy-2-naphthoate synthase: mqnD (C1703_17285).

Further reactions
  Phylloquinone => Phylloquinol. Phylloquinone + NADH + H+ <=> Phylloquinol + NAD+ (R03816, EC 1.6.5.2). Catalysed by NAD(P)H dehydrogenase (quinone): pnpB (C1703_28295); NAD(P)H dehydrogenase (quinone): qorB (C1703_23170).
  Menaquinone => Menaquinol. Menaquinone + H+ + NADH <=> Menaquinol + NAD+ (R02964, EC 1.6.5.2). Catalysed by NAD(P)H dehydrogenase (quinone): pnpB; NAD(P)H dehydrogenase (quinone): qorB.
